# Metabolic pathways - Corynebacterium casei (part 5 of 6)
KEGG pathway ccg01100
Organism: Corynebacterium casei (Prokaryotes > Bacteria > Actinomycetota > Corynebacterium)
The steps and any description are KEGG's general ones. This genome's genes are matched to them by orthology.

Further reactions
- L-Glutamate <=> (S)-1-Pyrroline-5-carboxylate. (S)-1-Pyrroline-5-carboxylate + NAD+ + 2 H2O <=> L-Glutamate + NADH + H+ (R00707, EC 1.2.1.88). Catalysed by RHH-type transcriptional regulator, proline utilization regulon repressor / proline dehydrogenase / delta 1-pyrroline-5-carboxylate dehydrogenase: CCASEI_12960.
- L-erythro-4-Hydroxyglutamate <=> L-1-Pyrroline-3-hydroxy-5-carboxylate. L-1-Pyrroline-3-hydroxy-5-carboxylate + NAD+ + 2 H2O <=> L-erythro-4-Hydroxyglutamate + NADH + H+ (R04444, EC 1.2.1.88). Catalysed by RHH-type transcriptional regulator, proline utilization regulon repressor / proline dehydrogenase / delta 1-pyrroline-5-carboxylate dehydrogenase: CCASEI_12960.
- L-erythro-4-Hydroxyglutamate <=> L-1-Pyrroline-3-hydroxy-5-carboxylate. L-1-Pyrroline-3-hydroxy-5-carboxylate + NADP+ + 2 H2O <=> L-erythro-4-Hydroxyglutamate + NADPH + H+ (R04445, EC 1.2.1.88). Catalysed by RHH-type transcriptional regulator, proline utilization regulon repressor / proline dehydrogenase / delta 1-pyrroline-5-carboxylate dehydrogenase: CCASEI_12960.
- L-erythro-4-Hydroxyglutamate <=> L-4-Hydroxyglutamate semialdehyde. L-erythro-4-Hydroxyglutamate + NADH + H+ <=> L-4-Hydroxyglutamate semialdehyde + NAD+ + H2O (R05051, EC 1.2.1.88). Catalysed by RHH-type transcriptional regulator, proline utilization regulon repressor / proline dehydrogenase / delta 1-pyrroline-5-carboxylate dehydrogenase: CCASEI_12960.
- Glyoxylate <=> Glycolate. Glycolate + Acceptor <=> Glyoxylate + Reduced acceptor (R00476, EC 1.1.99.14). Catalysed by glycolate dehydrogenase FAD-linked subunit: CCASEI_02485.
- Pyridoxine <=> Pyridoxine phosphate. ATP + Pyridoxine <=> ADP + Pyridoxine phosphate (R01909, EC 2.7.1.35). Catalysed by pyridoxine kinase: CCASEI_04540.
- Glycine <=> L-Threonine. L-Threonine <=> Glycine + Acetaldehyde (R00751, EC 4.1.2.48). Catalysed by threonine aldolase: CCASEI_00570.
- Pyruvate <=> (S)-Lactate. (S)-Lactate + 2 Ferricytochrome c <=> Pyruvate + 2 Ferrocytochrome c + 2 H+ (R00196, EC 1.1.2.3). Catalysed by L-lactate dehydrogenase (cytochrome): CCASEI_10090.
- Acetate <=> Acetyl adenylate. ATP + Acetate <=> Diphosphate + Acetyl adenylate (R00316, EC 6.2.1.1). Catalysed by acetyl-CoA synthetase: CCASEI_04175.
- Acetyl adenylate <=> Acetyl-CoA. Acetyl adenylate + CoA <=> AMP + Acetyl-CoA (R00236, EC 6.2.1.1). Catalysed by acetyl-CoA synthetase: CCASEI_04175.
- Acetaldehyde <=> Acetate. Acetaldehyde + NAD+ + H2O <=> Acetate + NADH + H+ (R00710, EC 1.2.1.3). Catalysed by aldehyde dehydrogenase (NAD+): CCASEI_03125.
- Acetaldehyde <=> Acetate. Acetaldehyde + NADP+ + H2O <=> Acetate + NADPH + H+ (R00711, EC 1.2.1.-). Catalysed by aldehyde dehydrogenase: CCASEI_12930.
- Acetyl phosphate <=> Acetate. Acetyl phosphate + H2O <=> Acetate + Orthophosphate (R00317, EC 3.6.1.7). Catalysed by acylphosphatase: CCASEI_05860.
- Pyruvate <=> Acetyl-CoA. Pyruvate + CoA + NAD+ <=> Acetyl-CoA + CO2 + NADH + H+ (R00209, EC 1.2.1.104). Catalysed by pyruvate dehydrogenase E1 component: aceE (CCASEI_05115); dihydrolipoyl dehydrogenase: CCASEI_02080; pyruvate dehydrogenase E2 component (dihydrolipoyllysine-residue acetyltransferase): CCASEI_05320.
- Pyruvate <=> (R)-Lactate. (R)-Lactate + Acceptor <=> Pyruvate + Reduced acceptor (R00297, EC 1.1.99.6). Catalysed by D-lactate dehydrogenase: CCASEI_08755.
- Pyruvate <=> (S)-Lactate. (S)-Lactate + NAD+ <=> Pyruvate + NADH + H+ (R00703, EC 1.1.1.27). Catalysed by L-lactate dehydrogenase: ldh (CCASEI_13390).
- Pyruvate <=> (R)-Lactate. (R)-Lactate + NAD+ <=> Pyruvate + NADH + H+ (R00704, EC 1.1.1.28). Catalysed by D-lactate dehydrogenase (quinone): CCASEI_09490.
- Pyruvate <=> L-Cysteine. L-Cysteine + H2O <=> Hydrogen sulfide + Pyruvate + Ammonia (R00782, EC 4.4.1.13). Catalysed by cysteine-S-conjugate beta-lyase: CCASEI_04410.
- L-Cystine <=> Thiocysteine. L-Cystine + H2O <=> Pyruvate + Ammonia + Thiocysteine (R02408, EC 4.4.1.13). Catalysed by cysteine-S-conjugate beta-lyase: CCASEI_04410.
- D-Alanine <=> D-Alanyl-D-alanine. ATP + 2 D-Alanine <=> ADP + Orthophosphate + D-Alanyl-D-alanine (R01150, EC 6.3.2.4). Catalysed by D-alanine-D-alanine ligase: CCASEI_08035.
- Pyruvate <=> Mercaptopyruvate. Mercaptopyruvate + Thioredoxin <=> Hydrogen sulfide + Pyruvate + Thioredoxin disulfide (R03105, EC 2.8.1.2). Catalysed by thiosulfate/3-mercaptopyruvate sulfurtransferase: CCASEI_03535, CCASEI_12840.
- Pyruvate <=> Acetate. Pyruvate + Ubiquinone + H2O <=> Acetate + Ubiquinol + CO2 (R03145, EC 1.2.5.1). Catalysed by pyruvate dehydrogenase (quinone): CCASEI_12320.
- L-Cysteine + [Enzyme]-cysteine <=> [Enzyme]-S-sulfanylcysteine. [Enzyme]-cysteine + L-Cysteine <=> [Enzyme]-S-sulfanylcysteine + L-Alanine (R07460, EC 2.8.1.7). Catalysed by cysteine desulfurase: CCASEI_08540.
- Pyruvate <=> (R)-Lactate. (R)-Lactate + Quinone <=> Pyruvate + Hydroquinone (R11591, EC 1.1.5.12). Catalysed by D-lactate dehydrogenase (quinone): CCASEI_09490.
- Phosphoenolpyruvate <=> Pyruvate. Nucleoside triphosphate + Pyruvate <=> NDP + Phosphoenolpyruvate (R02320, EC 2.7.1.40). Catalysed by pyruvate kinase: CCASEI_05785.
- Oxaloacetate <=> L-Aspartate. L-Aspartate + H2O + Oxygen <=> Oxaloacetate + Ammonia + Hydrogen peroxide (R00357, EC 1.4.3.16). Catalysed by L-aspartate oxidase: CCASEI_13375.
- 2-Oxoglutarate <=> Succinyl-CoA. 2-Oxoglutarate + CoA + NAD+ <=> Succinyl-CoA + CO2 + NADH + H+ (R08549, EC 1.2.1.105). Catalysed by dihydrolipoyl dehydrogenase: CCASEI_02080; multifunctional 2-oxoglutarate metabolism enzyme: kgd.
- D-Glutamate <=> D-Glutamine. D-Glutamine + H2O <=> D-Glutamate + Ammonia (R01579, EC 3.5.1.2). Catalysed by glutaminase: CCASEI_11330; phosphoribosylformylglycinamidine synthase subunit PurQ / glutaminase: CCASEI_12250.
- Succinate semialdehyde <=> 2,4-Dihydroxyhept-2-enedioate. Succinate semialdehyde + Pyruvate <=> 2,4-Dihydroxyhept-2-enedioate (R01647, EC 4.1.2.52). Catalysed by 4-hydroxy-2-oxoheptanedioate aldolase: CCASEI_13845.
- 2-Methylprop-2-enoyl-CoA <=> (S)-3-Hydroxyisobutyryl-CoA. 2-Methylprop-2-enoyl-CoA + H2O <=> (S)-3-Hydroxyisobutyryl-CoA (R04224, EC 4.2.1.17). Catalysed by enoyl-CoA hydratase: CCASEI_04165.
- (S)-3-Hydroxyisobutyrate <=> (S)-Methylmalonate semialdehyde. (S)-3-Hydroxyisobutyrate + NAD+ <=> (S)-Methylmalonate semialdehyde + NADH + H+ (R05066, EC 1.1.1.31). Catalysed by 3-hydroxyisobutyrate dehydrogenase: CCASEI_02355, CCASEI_04205.
- (S)-Methylmalonate semialdehyde <=> Propanoyl-CoA. (S)-Methylmalonate semialdehyde + CoA + NAD+ <=> Propanoyl-CoA + CO2 + NADH + H+ (R00935, EC 1.2.1.27). Catalysed by malonate-semialdehyde dehydrogenase (acetylating) / methylmalonate-semialdehyde dehydrogenase: CCASEI_04200.
- (S)-Methylmalonate semialdehyde <=> Methylmalonate. (S)-Methylmalonate semialdehyde + NAD+ + H2O <=> Methylmalonate + NADH + H+ (R03869, EC 1.2.1.3). Catalysed by aldehyde dehydrogenase (NAD+): CCASEI_03125.
- (S)-Methylmalonate semialdehyde <=> L-3-Aminoisobutanoate. L-3-Aminoisobutanoate + 2-Oxoglutarate <=> (S)-Methylmalonate semialdehyde + L-Glutamate (R04188, EC 2.6.1.22). Catalysed by 4-aminobutyrate aminotransferase / (S)-3-amino-2-methylpropionate transaminase / 5-aminovalerate transaminase: CCASEI_04040.
- D-Phenylalanine <=> Phenylpyruvate. D-Phenylalanine + H2O + Quinone <=> Phenylpyruvate + Ammonia + Hydroquinone (R01374, EC 1.4.5.1). Catalysed by D-amino-acid dehydrogenase: CCASEI_03625.
- 2-Phenylacetamide <=> Phenylacetic acid. 2-Phenylacetamide + H2O <=> Phenylacetic acid + Ammonia (R02540, EC 3.5.1.4). Catalysed by amidase: CCASEI_13320, CCASEI_13415.
- 3-Fumarylpyruvate <=> Fumarate + Pyruvate. 3-Fumarylpyruvate + H2O <=> Fumarate + Pyruvate (R01085, EC 3.7.1.5). Catalysed by acylpyruvate hydrolase: CCASEI_09750.
- Itaconate <=> Itaconyl-CoA. ATP + Itaconate + CoA <=> ADP + Orthophosphate + Itaconyl-CoA (R02404, EC 6.2.1.5). Catalysed by succinyl-CoA synthetase alpha subunit: CCASEI_00140; succinyl-CoA synthetase beta subunit: sucC.
- D-Fructose 6-phosphate <=> D-Fructose 1,6-bisphosphate. Diphosphate + D-Fructose 6-phosphate <=> Orthophosphate + D-Fructose 1,6-bisphosphate (R00764, EC 2.7.1.90). Catalysed by ATP-dependent phosphofructokinase / diphosphate-dependent phosphofructokinase: CCASEI_08440.
- GTP <=> Guanosine 3'-diphosphate 5'-triphosphate. ATP + GTP <=> AMP + Guanosine 3'-diphosphate 5'-triphosphate (R00429, EC 2.7.6.5). Catalysed by GTP diphosphokinase / guanosine-3',5'-bis(diphosphate) 3'-diphosphatase: CCASEI_06800.
- Guanosine 3'-diphosphate 5'-triphosphate <=> Guanosine 3',5'-bis(diphosphate). Guanosine 3'-diphosphate 5'-triphosphate + H2O <=> Guanosine 3',5'-bis(diphosphate) + Orthophosphate (R03409, EC 3.6.1.11, 3.6.1.40). Catalysed by exopolyphosphatase / guanosine-5'-triphosphate,3'-diphosphate pyrophosphatase: CCASEI_02280, CCASEI_09655.
- Guanosine 3',5'-bis(diphosphate) <=> GDP. Guanosine 3',5'-bis(diphosphate) + H2O <=> GDP + Diphosphate (R00336, EC 3.1.7.2). Catalysed by GTP diphosphokinase / guanosine-3',5'-bis(diphosphate) 3'-diphosphatase: CCASEI_06800.
- GDP <=> GTP. GTP + Pyruvate <=> GDP + Phosphoenolpyruvate (R00430, EC 2.7.1.40). Catalysed by pyruvate kinase: CCASEI_05785.
- GTP <=> 3',5'-Cyclic GMP. GTP <=> 3',5'-Cyclic GMP + Diphosphate (R00434, EC 4.6.1.1). Catalysed by adenylate cyclase: CCASEI_02015.
- Guanosine <=> Guanine. Guanosine + H2O <=> Guanine + D-Ribose (R01677, EC 3.2.2.1). Catalysed by purine nucleosidase: CCASEI_00855.
- Guanine <=> GMP. GMP + Diphosphate <=> Guanine + 5-Phospho-alpha-D-ribose 1-diphosphate (R01229, EC 2.4.2.8). Catalysed by hypoxanthine phosphoribosyltransferase: CCASEI_12595.
- Xanthosine <=> Xanthine. Xanthosine + H2O <=> Xanthine + D-Ribose (R02143, EC 3.2.2.1). Catalysed by purine nucleosidase: CCASEI_00855.
- Xanthine <=> Xanthosine 5'-phosphate. Xanthosine 5'-phosphate + Diphosphate <=> Xanthine + 5-Phospho-alpha-D-ribose 1-diphosphate (R02142, EC 2.4.2.8). Catalysed by hypoxanthine phosphoribosyltransferase: CCASEI_12595.
- Xanthosine 5'-phosphate <=> Xanthosine. Xanthosine 5'-phosphate + H2O <=> Xanthosine + Orthophosphate (R02719, EC 3.1.3.5). Catalysed by 5'-nucleotidase: CCASEI_06805; 5'-nucleotidase: CCASEI_05070.
- dGTP <=> dGMP. dGTP + H2O <=> dGMP + Diphosphate (R01855, EC 3.6.1.-). Catalysed by XTP/dITP diphosphohydrolase: CCASEI_11400.
- dGTP <=> Deoxyguanosine. dGTP + H2O <=> Deoxyguanosine + Triphosphate (R01856, EC 3.1.5.1). Catalysed by dGTPase: CCASEI_04705.
- Deoxyguanosine <=> dGMP. dGMP + H2O <=> Deoxyguanosine + Orthophosphate (R01968, EC 3.1.3.5). Catalysed by 5'-nucleotidase: CCASEI_06805; 5'-nucleotidase: CCASEI_05070.
- Dihydrofolate <=> Folate. Dihydrofolate + NAD+ <=> Folate + NADH + H+ (R02235, EC 1.5.1.3). Catalysed by dihydrofolate reductase: CCASEI_10210.
- Folate <=> Tetrahydrofolate. Tetrahydrofolate + 2 NAD+ <=> Folate + 2 NADH + 2 H+ (R00937, EC 1.5.1.3). Catalysed by dihydrofolate reductase: CCASEI_10210.
- Folinic acid <=> 5,10-Methenyltetrahydrofolate. ATP + Folinic acid + H+ <=> ADP + Orthophosphate + 5,10-Methenyltetrahydrofolate (R02301, EC 6.3.3.2). Catalysed by 5-formyltetrahydrofolate cyclo-ligase: CCASEI_10020.
- Tetrahydrofolate <=> 10-Formyltetrahydrofolate. L-Methionyl-tRNA + 10-Formyltetrahydrofolate <=> Tetrahydrofolate + N-Formylmethionyl-tRNA (R03940, EC 2.1.2.9). Catalysed by methionyl-tRNA formyltransferase: fmt (CCASEI_07565), CCASEI_11780.
- Tetrahydrofolate <=> 5,10-Methenyltetrahydrofolate. 5'-Phosphoribosylglycinamide + 5,10-Methenyltetrahydrofolate + H2O <=> 5'-Phosphoribosyl-N-formylglycinamide + Tetrahydrofolate (R04326, EC 2.1.2.2). Catalysed by phosphoribosylglycinamide formyltransferase 1: CCASEI_10110.
- Folate <=> Tetrahydrofolate. Tetrahydrofolate + 2 NADP+ <=> Folate + 2 NADPH + 2 H+ (R00940, EC 1.5.1.3). Catalysed by dihydrofolate reductase: CCASEI_10210.
- Dihydrofolate <=> Folate. Dihydrofolate + NADP+ <=> Folate + NADPH + H+ (R02236, EC 1.5.1.3). Catalysed by dihydrofolate reductase: CCASEI_10210.
- L-Methionine <=> Methanethiol. O-Acetyl-L-homoserine + Methanethiol <=> L-Methionine + Acetate (R00651, EC 2.5.1.49). Catalysed by O-acetylhomoserine (thiol)-lyase: CCASEI_03315.
- Thiosulfate <=> Sulfite. Thiosulfate + Cyanide ion <=> Sulfite + Thiocyanate (R01931, EC 2.8.1.1). Catalysed by thiosulfate/3-mercaptopyruvate sulfurtransferase: CCASEI_03535, CCASEI_12840.
- Adenylyl sulfate <=> P1,P4-Bis(5'-adenosyl)tetraphosphate. Adenylyl sulfate + ATP <=> Sulfate + P1,P4-Bis(5'-adenosyl)tetraphosphate (R01618, EC 2.7.7.53). Catalysed by ATP adenylyltransferase: CCASEI_06715.
- AMP <=> Adenine. AMP + H2O <=> Adenine + D-Ribose 5-phosphate (R00182, EC 3.2.2.4). Catalysed by AMP nucleosidase: CCASEI_01000.
- Adenosine <=> Adenine. Adenosine + H2O <=> Adenine + D-Ribose (R01245, EC 3.2.2.1). Catalysed by purine nucleosidase: CCASEI_00855.
- Adenosine <=> Adenine. Adenosine + Orthophosphate <=> Adenine + alpha-D-Ribose 1-phosphate (R01561, EC 2.4.2.1). Catalysed by purine-nucleoside/S-methyl-5'-thioadenosine phosphorylase / adenosine deaminase: CCASEI_05530.
- AMP <=> Adenine. AMP + Diphosphate <=> Adenine + 5-Phospho-alpha-D-ribose 1-diphosphate (R00190, EC 2.4.2.7). Catalysed by adenine phosphoribosyltransferase: CCASEI_06795.
- P1,P4-Bis(5'-adenosyl)tetraphosphate <=> ADP. ADP + ATP <=> Orthophosphate + P1,P4-Bis(5'-adenosyl)tetraphosphate (R00126, EC 2.7.7.53). Catalysed by ATP adenylyltransferase: CCASEI_06715.
- ATP <=> 3',5'-Cyclic AMP. ATP <=> 3',5'-Cyclic AMP + Diphosphate (R00089, EC 4.6.1.1). Catalysed by adenylate cyclase: CCASEI_02015.
- dATP <=> dADP. dATP + Pyruvate <=> dADP + Phosphoenolpyruvate (R01138, EC 2.7.1.40). Catalysed by pyruvate kinase: CCASEI_05785.
- dADP <=> dAMP. ATP + dAMP <=> ADP + dADP (R01547, EC 2.7.4.3). Catalysed by adenylate kinase: adk.
- dAMP <=> Deoxyadenosine. dAMP + H2O <=> Deoxyadenosine + Orthophosphate (R02088, EC 3.1.3.5). Catalysed by 5'-nucleotidase: CCASEI_06805; 5'-nucleotidase: CCASEI_05070.
- Deoxyadenosine <=> Deoxyinosine. Deoxyadenosine + H2O <=> Deoxyinosine + Ammonia (R02556, EC 3.5.4.4). Catalysed by adenosine deaminase: CCASEI_03410.
- Methanesulfonic acid <=> Sulfite. Methanesulfonic acid + Reduced FMN + Oxygen <=> FMN + Sulfite + H2O + Formaldehyde (R10206, EC 1.14.14.34, 1.14.14.5). Catalysed by FMN reductase: CCASEI_06850, CCASEI_13900.
- 1-(5'-Phosphoribosyl)-5-amino-4-imidazolecarboxamide <=> 5-Amino-4-imidazolecarboxyamide. 1-(5'-Phosphoribosyl)-5-amino-4-imidazolecarboxamide + Diphosphate <=> 5-Amino-4-imidazolecarboxyamide + 5-Phospho-alpha-D-ribose 1-diphosphate (R04378, EC 2.4.2.7). Catalysed by adenine phosphoribosyltransferase: CCASEI_06795.
- Inosine <=> Hypoxanthine. Inosine + H2O <=> Hypoxanthine + D-Ribose (R01770, EC 3.2.2.1, 3.2.2.2). Catalysed by purine nucleosidase: CCASEI_00855; inosine/uridine nucleosidase: CCASEI_01415.
- IMP <=> Hypoxanthine. IMP + Diphosphate <=> Hypoxanthine + 5-Phospho-alpha-D-ribose 1-diphosphate (R01132, EC 2.4.2.8). Catalysed by hypoxanthine phosphoribosyltransferase: CCASEI_12595.
- Dimethylallyl diphosphate <=> tRNA containing 6-isopentenyladenosine. Dimethylallyl diphosphate + tRNA adenine <=> Diphosphate + tRNA containing 6-isopentenyladenosine (R01122, EC 2.5.1.75). Catalysed by tRNA dimethylallyltransferase: miaA (CCASEI_06385).
- 3-Methyl-2-oxobutanoic acid <=> L-Valine. L-Valine + Pyruvate <=> 3-Methyl-2-oxobutanoic acid + L-Alanine (R01215, EC 2.6.1.66). Catalysed by alanine-synthesizing transaminase: CCASEI_13000.
- D-Fructose 1-phosphate <=> Glycerone phosphate. D-Fructose 1-phosphate <=> Glycerone phosphate + D-Glyceraldehyde (R02568, EC 4.1.2.13). Catalysed by fructose-bisphosphate aldolase, class II: CCASEI_12815.
- D-Fructose 1-phosphate <=> D-Fructose 1,6-bisphosphate. ATP + D-Fructose 1-phosphate <=> ADP + D-Fructose 1,6-bisphosphate (R13203, EC 2.7.1.56). Catalysed by 1-phosphofructokinase: CCASEI_06430.
- D-Fructose <=> D-Fructose 1-phosphate. Protein N(pi)-phospho-L-histidine + D-Fructose <=> Protein histidine + D-Fructose 1-phosphate (R03232, EC 2.7.1.202). Catalysed by fructose PTS system EIIBC or EIIC component: CCASEI_04145, CCASEI_06425.
- beta-D-Glucose <=> beta-D-Glucose 6-phosphate. ATP + beta-D-Glucose <=> ADP + beta-D-Glucose 6-phosphate (R01600, EC 2.7.1.2). Catalysed by glucokinase: CCASEI_05405, CCASEI_11195.
- beta-D-Glucose <=> beta-D-Glucose 6-phosphate. Polyphosphate + beta-D-Glucose <=> Polyphosphate + beta-D-Glucose 6-phosphate (R02187, EC 2.7.1.63). Catalysed by polyphosphate glucokinase: CCASEI_06605.
- CTP <=> CMP. CTP + H2O <=> CMP + Diphosphate (R00515, EC 3.6.1.-). Catalysed by nucleoside triphosphate pyrophosphatase: CCASEI_03585.
- CMP <=> Cytidine. CMP + H2O <=> Cytidine + Orthophosphate (R00511, EC 3.1.3.5). Catalysed by 5'-nucleotidase: CCASEI_06805; 5'-nucleotidase: CCASEI_05070.
- Uridine <=> Uracil. Uridine + H2O <=> Uracil + D-Ribose (R01080, EC 3.2.2.3). Catalysed by inosine/uridine nucleosidase: CCASEI_01415.
- Uracil <=> Cytosine. Cytosine + H2O <=> Uracil + Ammonia (R00974, EC 3.5.4.1). Catalysed by cytosine/creatinine deaminase: CCASEI_00530; cytosine/creatinine deaminase: CCASEI_00495.
- CDP <=> CMP. ATP + CMP <=> ADP + CDP (R00512, EC 2.7.4.25). Catalysed by CMP/dCMP kinase: cmk (CCASEI_07655).
- dCTP <=> dUTP. dCTP + H2O <=> dUTP + Ammonia (R02325, EC 3.5.4.13). Catalysed by dCTP deaminase: dcd (CCASEI_13020).
- dUDP <=> dUMP. ATP + dUMP <=> ADP + dUDP (R02098, EC 2.7.4.9). Catalysed by dTMP kinase: CCASEI_10765.
- L-Serine <=> Dehydroalanine. L-Serine <=> Dehydroalanine + H2O (R00590, EC 4.3.1.17). Catalysed by L-serine dehydratase: CCASEI_06845.
- L-Serine <=> 5,10-Methylenetetrahydromethanopterin. L-Serine + 5,6,7,8-Tetrahydromethanopterin <=> 5,10-Methylenetetrahydromethanopterin + Glycine + H2O (R09099, EC 2.1.2.1). Catalysed by glycine hydroxymethyltransferase: CCASEI_09590.
- Chitobiose <=> N-Acetyl-D-glucosamine. Chitobiose + H2O <=> 2 N-Acetyl-D-glucosamine (R00022, EC 3.2.1.52). Catalysed by beta-N-acetylhexosaminidase: CCASEI_13030.
- Uroporphyrinogen I <=> Coproporphyrinogen I. Uroporphyrinogen I <=> Coproporphyrinogen I + 4 CO2 (R04972, EC 4.1.1.37). Catalysed by uroporphyrinogen decarboxylase: hemE.
- Protoporphyrin <=> Magnesium protoporphyrin. ATP + Protoporphyrin + Magnesium cation + H2O <=> ADP + Orthophosphate + Magnesium protoporphyrin + 2 H+ (R03877, EC 6.6.1.1). Catalysed by magnesium chelatase subunit I: CCASEI_09285.
- Heme <=> Heme O. Heme + H2O + trans,trans-Farnesyl diphosphate <=> Heme O + Diphosphate (R07411, EC 2.5.1.141). Catalysed by heme o synthase: CCASEI_07460.
- Heme O <=> Heme A. Heme O + H2O + 2 Acceptor <=> Heme A + 2 Reduced acceptor (R07412, EC 1.17.99.9). Catalysed by heme a synthase: CCASEI_07450.
- Heme <=> Biliverdin. Heme + 6 Reduced ferredoxin + 3 Oxygen + 6 H+ <=> Biliverdin + Fe2+ + CO + 6 Oxidized ferredoxin + 3 H2O (R11579, EC 1.14.15.20). Catalysed by heme oxygenase (biliverdin-producing, ferredoxin): CCASEI_01005.
- Hydroxyproline <=> L-1-Pyrroline-3-hydroxy-5-carboxylate. Hydroxyproline + NAD+ <=> L-1-Pyrroline-3-hydroxy-5-carboxylate + NADH + H+ (R03291, EC 1.5.1.2). Catalysed by pyrroline-5-carboxylate reductase: CCASEI_02290.
- Hydroxyproline <=> L-1-Pyrroline-3-hydroxy-5-carboxylate. Hydroxyproline + NADP+ <=> L-1-Pyrroline-3-hydroxy-5-carboxylate + NADPH + H+ (R03293, EC 1.5.1.2). Catalysed by pyrroline-5-carboxylate reductase: CCASEI_02290.
- alpha-D-Ribose 1-phosphate <=> D-Ribose 5-phosphate (R01057, EC 5.4.2.2). Catalysed by phosphoglucomutase: CCASEI_12010.
- UMP <=> UTP. UTP + H2O <=> UMP + Diphosphate (R00662, EC 3.6.1.-). Catalysed by nucleoside triphosphate pyrophosphatase: CCASEI_03585.
- UMP <=> Uridine. UMP + H2O <=> Uridine + Orthophosphate (R00963, EC 3.1.3.5). Catalysed by 5'-nucleotidase: CCASEI_06805; 5'-nucleotidase: CCASEI_05070.
- UMP <=> Uracil. UMP + Diphosphate <=> Uracil + 5-Phospho-alpha-D-ribose 1-diphosphate (R00966, EC 2.4.2.9). Catalysed by uracil phosphoribosyltransferase: upp (CCASEI_03440); pyrimidine operon attenuation protein / uracil phosphoribosyltransferase: CCASEI_07630.
- Thiamin diphosphate <=> Thiamin monophosphate. Thiamin diphosphate + H2O <=> Thiamin monophosphate + Orthophosphate (R00615, EC 3.6.1.-). Catalysed by ribosome biogenesis GTPase / thiamine phosphate phosphatase: CCASEI_10715.
- Thiamin diphosphate <=> Thiamin triphosphate. Thiamin diphosphate + ADP <=> Thiamin triphosphate + AMP (R11319, EC 2.7.4.3). Catalysed by adenylate kinase: adk.
- Inositol 1-phosphate <=> myo-Inositol. Inositol 1-phosphate + H2O <=> myo-Inositol + Orthophosphate (R01185, EC 3.1.3.25). Catalysed by myo-inositol-1(or 4)-monophosphatase: CCASEI_05755, CCASEI_06610.
- 1-Phosphatidyl-D-myo-inositol <=> Phosphatidyl-myo-inositol monomannoside. GDP-D-mannose + 1-Phosphatidyl-D-myo-inositol <=> GDP + Phosphatidyl-myo-inositol monomannoside (R12038, EC 2.4.1.345). Catalysed by phosphatidyl-myo-inositol alpha-mannosyltransferase: CCASEI_06730.
- Triacylated phosphatidyl-myo-inositol monomannoside <=> Triacylated phosphatidyl-myo-inositol dimannoside. GDP-D-mannose + Triacylated phosphatidyl-myo-inositol monomannoside <=> GDP + Triacylated phosphatidyl-myo-inositol dimannoside (R12041, EC 2.4.1.346). Catalysed by phosphatidyl-myo-inositol dimannoside synthase: CCASEI_05400.
- Phosphatidyl-myo-inositol monomannoside <=> Phosphatidyl-myo-inositol dimannoside. GDP-D-mannose + Phosphatidyl-myo-inositol monomannoside <=> GDP + Phosphatidyl-myo-inositol dimannoside (R12040, EC 2.4.1.346). Catalysed by phosphatidyl-myo-inositol dimannoside synthase: CCASEI_05400.
- Menaquinone <=> Menaquinol. Menaquinone + H+ + NADH <=> Menaquinol + NAD+ (R02964, EC 1.6.5.2). Catalysed by NAD(P)H dehydrogenase (quinone): CCASEI_07780.
- 2-Polyprenyl-6-methoxy-1,4-benzoquinone <=> 2-Polyprenyl-3-methyl-6-methoxy-1,4-benzoquinone. 2-Polyprenyl-6-methoxy-1,4-benzoquinone + S-Adenosyl-L-methionine <=> 2-Polyprenyl-3-methyl-6-methoxy-1,4-benzoquinone + S-Adenosyl-L-homocysteine (R08774). Catalysed by demethylmenaquinone methyltransferase / 2-methoxy-6-polyprenyl-1,4-benzoquinol methylase: ubiE.
- Links Ubiquinol and Ubiquinone. 2 Ubiquinol + Oxygen + 4 H+ <=> 2 Ubiquinone + 2 H2O + 4 H+ (R11325, EC 7.1.1.7). Catalysed by cytochrome bd ubiquinol oxidase subunit I: CCASEI_03280; cytochrome bd ubiquinol oxidase subunit II: CCASEI_03275.
- meso-2,6-Diaminoheptanedioate <=> UDP-N-acetylmuramoyl-L-alanyl-gamma-D-glutamyl-meso-2,6-diaminopimelate. ATP + UDP-N-acetylmuramoyl-L-alanyl-D-glutamate + meso-2,6-Diaminoheptanedioate <=> ADP + Orthophosphate + UDP-N-acetylmuramoyl-L-alanyl-gamma-D-glutamyl-meso-2,6-diaminopimelate (R02788, EC 6.3.2.13). Catalysed by UDP-N-acetylmuramoyl-L-alanyl-D-glutamate--2,6-diaminopimelate ligase: murE (CCASEI_05485).
- UDP-N-acetylmuramoyl-L-alanyl-gamma-D-glutamyl-meso-2,6-diaminopimelate <=> UDP-N-acetylmuramoyl-L-alanyl-D-glutamyl-6-carboxy-L-lysyl-D-alanyl-D-alanine. ATP + UDP-N-acetylmuramoyl-L-alanyl-gamma-D-glutamyl-meso-2,6-diaminopimelate + D-Alanyl-D-alanine <=> ADP + Orthophosphate + UDP-N-acetylmuramoyl-L-alanyl-D-glutamyl-6-carboxy-L-lysyl-D-alanyl-D-alanine (R04617, EC 6.3.2.10). Catalysed by UDP-N-acetylmuramoyl-tripeptide--D-alanyl-D-alanine ligase: CCASEI_05490.
- UDP-N-acetylmuramoyl-L-alanyl-D-glutamyl-6-carboxy-L-lysyl-D-alanyl-D-alanine <=> Undecaprenyl-diphospho-N-acetylmuramoyl-L-alanyl-D-glutamyl-meso-2,6-diaminopimeloyl-D-alanyl-D-alanine. UDP-N-acetylmuramoyl-L-alanyl-D-glutamyl-6-carboxy-L-lysyl-D-alanyl-D-alanine + di-trans,poly-cis-Undecaprenyl phosphate <=> UMP + Undecaprenyl-diphospho-N-acetylmuramoyl-L-alanyl-D-glutamyl-meso-2,6-diaminopimeloyl-D-alanyl-D-alanine (R05630, EC 2.7.8.13). Catalysed by phospho-N-acetylmuramoyl-pentapeptide-transferase: mraY (CCASEI_05495).
- Undecaprenyl-diphospho-N-acetylmuramoyl-L-alanyl-D-glutamyl-meso-2,6-diaminopimeloyl-D-alanyl-D-alanine <=> Undecaprenyl-diphospho-N-acetylmuramoyl-(N-acetylglucosamine)-L-alanyl-D-glutamyl-meso-2,6-diaminopimeloyl-D-alanyl-D-alanine. Undecaprenyl-diphospho-N-acetylmuramoyl-L-alanyl-D-glutamyl-meso-2,6-diaminopimeloyl-D-alanyl-D-alanine + UDP-N-acetyl-alpha-D-glucosamine <=> Undecaprenyl-diphospho-N-acetylmuramoyl-(N-acetylglucosamine)-L-alanyl-D-glutamyl-meso-2,6-diaminopimeloyl-D-alanyl-D-alanine + UDP (R05032, EC 2.4.1.227). Catalysed by UDP-N-acetylglucosamine--N-acetylmuramyl-(pentapeptide) pyrophosphoryl-undecaprenol N-acetylglucosamine transferase: murG (CCASEI_05510).
- Sucrose <=> D-Glucose + D-Fructose. Sucrose + H2O <=> D-Fructose + D-Glucose (R00801, EC 3.2.1.26). Catalysed by beta-fructofuranosidase: CCASEI_02840, CCASEI_09010.
- UDP-glucose <=> alpha,alpha'-Trehalose 6-phosphate. UDP-glucose + alpha-D-Glucose 6-phosphate <=> UDP + alpha,alpha'-Trehalose 6-phosphate (R02737, EC 2.4.1.15). Catalysed by trehalose 6-phosphate synthase: CCASEI_12360.
- alpha,alpha'-Trehalose 6-phosphate <=> alpha,alpha-Trehalose. alpha,alpha'-Trehalose 6-phosphate + H2O <=> alpha,alpha-Trehalose + Orthophosphate (R02778, EC 3.1.3.12). Catalysed by trehalose 6-phosphate phosphatase: CCASEI_12370.
- D-Glucuronolactone <=> D-Glucarate. D-Glucuronolactone + NAD+ + 2 H2O <=> D-Glucarate + NADH + H+ (R02957, EC 1.2.1.3). Catalysed by aldehyde dehydrogenase (NAD+): CCASEI_03125.
- O-Succinyl-L-homoserine <=> 2-Oxobutanoate. O-Succinyl-L-homoserine + H2O <=> 2-Oxobutanoate + Succinate + Ammonia (R00999, EC 2.5.1.48). Catalysed by cystathionine gamma-synthase: CCASEI_11100.
- O-Succinyl-L-homoserine <=> L-Homocysteine. O-Succinyl-L-homoserine + Hydrogen sulfide <=> L-Homocysteine + Succinate (R01288, EC 2.5.1.48). Catalysed by cystathionine gamma-synthase: CCASEI_11100.
- Indole-3-acetaldehyde <=> Indole-3-acetate. Indole-3-acetaldehyde + NAD+ + H2O <=> Indole-3-acetate + NADH + H+ (R02678, EC 1.2.1.3). Catalysed by aldehyde dehydrogenase (NAD+): CCASEI_03125.
- (Indol-3-yl)acetamide <=> Indole-3-acetate. (Indol-3-yl)acetamide + H2O <=> Indole-3-acetate + Ammonia (R03096, EC 3.5.1.4). Catalysed by amidase: CCASEI_13320, CCASEI_13415.
- Phenylacetyl-CoA <=> Phenylacetic acid. Phenylacetyl-CoA + H2O <=> Phenylacetic acid + CoA (R09840, EC 3.1.2.-). Catalysed by acyl-CoA thioesterase: CCASEI_13675.
- 3-Oxoadipate <=> 2-Maleylacetate. 3-Oxoadipate + NAD+ <=> 2-Maleylacetate + NADH + H+ (R02988, EC 1.3.1.32). Catalysed by maleylacetate reductase: CCASEI_13840.
- 3-Oxoadipate <=> 2-Maleylacetate. 3-Oxoadipate + NADP+ <=> 2-Maleylacetate + NADPH + H+ (R02989, EC 1.3.1.32). Catalysed by maleylacetate reductase: CCASEI_13840.
- 3-Hydroxyanthranilate <=> Cinnavalininate. 2 3-Hydroxyanthranilate + 4 Oxygen <=> Cinnavalininate + 2 Superoxide + 2 Hydrogen peroxide + 2 H+ (R02670, EC 1.11.1.6). Catalysed by catalase: CCASEI_01650.
- Nicotinate D-ribonucleotide <=> Nicotinate. Nicotinate D-ribonucleotide + Diphosphate + ADP + Orthophosphate <=> Nicotinate + 5-Phospho-alpha-D-ribose 1-diphosphate + ATP + H2O + H+ (R01724, EC 6.3.4.21). Catalysed by nicotinate phosphoribosyltransferase: CCASEI_11440.
- Nicotinate <=> Nicotinamide. Nicotinamide + H2O <=> Nicotinate + Ammonia (R01268, EC 3.5.1.19). Catalysed by nicotinamidase/pyrazinamidase: CCASEI_05030.
- Nicotinate D-ribonucleotide <=> Deamino-NAD+. Deamino-NAD+ + H2O <=> AMP + Nicotinate D-ribonucleotide (R03004, EC 3.6.1.22). Catalysed by NAD+ diphosphatase: CCASEI_10630.
- Nicotinate D-ribonucleotide <=> Nicotinate D-ribonucleoside. Nicotinate D-ribonucleotide + H2O <=> Nicotinate D-ribonucleoside + Orthophosphate (R03346, EC 3.1.3.5). Catalysed by 5'-nucleotidase: CCASEI_06805; 5'-nucleotidase: CCASEI_05070.
- NAD+ <=> NADP+. ATP + NAD+ <=> ADP + NADP+ (R00104, EC 2.7.1.23). Catalysed by NAD+ kinase: ppnK (CCASEI_07710).
- NAD+ <=> Nicotinamide. NAD+ + Histone N6-acetyl-L-lysine + H2O <=> Nicotinamide + Histone-L-lysine + O-Acetyl-ADP-ribose + H+ (R10633, EC 2.3.1.286). Catalysed by NAD-dependent protein deacetylase/lipoamidase: CCASEI_01030.
- NAD+ <=> Nicotinamide. NAD+ + Protein N6-acetyl-L-lysine + H2O <=> Nicotinamide + Protein lysine + O-Acetyl-ADP-ribose + H+ (R10634, EC 2.3.1.286). Catalysed by NAD-dependent protein deacetylase/lipoamidase: CCASEI_01030.
- dGDP <=> dGTP. dGTP + Pyruvate <=> dGDP + Phosphoenolpyruvate (R01858, EC 2.7.1.40). Catalysed by pyruvate kinase: CCASEI_05785.
- dGDP <=> dGMP. ATP + dGMP <=> ADP + dGDP (R02090, EC 2.7.4.8). Catalysed by guanylate kinase: gmk.
- dCDP <=> dCMP. ATP + dCMP <=> ADP + dCDP (R01665, EC 2.7.4.25). Catalysed by CMP/dCMP kinase: cmk.
- L-Alanine <=> Pyruvate. L-Alanine + NAD+ + H2O <=> Pyruvate + Ammonia + NADH + H+ (R00396, EC 1.4.1.1). Catalysed by alanine dehydrogenase: CCASEI_11115.
- L-Alanine <=> D-Alanine (R00401, EC 5.1.1.1). Catalysed by alanine racemase: alr (CCASEI_03075).
- Formate <=> CO2. Formate + NAD+ <=> H+ + CO2 + NADH (R00519, EC 1.17.1.9). Catalysed by formate dehydrogenase major subunit: CCASEI_09160, CCASEI_09165; formate dehydrogenase iron-sulfur subunit: CCASEI_09155.
- 4-Guanidinobutanamide <=> 4-Guanidinobutanoate. 4-Guanidinobutanamide + H2O <=> 4-Guanidinobutanoate + Ammonia (R03180, EC 3.5.1.4). Catalysed by amidase: CCASEI_13320, CCASEI_13415.
- Indole <=> L-Tryptophan. L-Serine + Indole <=> L-Tryptophan + H2O (R00674, EC 4.2.1.20). Catalysed by tryptophan synthase alpha chain: trpA; tryptophan synthase beta chain: CCASEI_13965.
- 3-Dehydroshikimate <=> Shikimate. Shikimate + NAD+ <=> 3-Dehydroshikimate + NADH + H+ (R06847, EC 1.1.1.24). Catalysed by quinate/shikimate dehydrogenase (NAD+): CCASEI_03735.
- Pyridoxamine phosphate <=> Pyridoxamine. ATP + Pyridoxamine <=> ADP + Pyridoxamine phosphate (R02493, EC 2.7.1.35). Catalysed by pyridoxine kinase: CCASEI_04540.
